A KEGG organism pathway
Organism: Bacillus velezensis UCMB5033 (Prokaryotes > Bacteria > Bacilli > Bacillus)
Genes are placed on KEGG's reference pathway by orthology. The organism may not use every step.

[Reaction sequence 1]
1. Pyruvate => (S)-2-Acetolactate. (S)-2-Acetolactate + CO2 <=> 2 Pyruvate (R00226, EC 2.2.1.6). Catalysed by acetolactate synthase I/II/III large subunit: ilvB (RBAU_2676), alsS (RBAU_3459); acetolactate synthase I/III small subunit: ilvH (RBAU_2675).
2. (S)-2-Acetolactate <=> 3-Hydroxy-3-methyl-2-oxobutanoic acid (R05071, EC 1.1.1.86). Catalysed by ketol-acid reductoisomerase: ilvC (RBAU_2674).
3. 3-Hydroxy-3-methyl-2-oxobutanoic acid => (R)-2,3-Dihydroxy-3-methylbutanoate. (R)-2,3-Dihydroxy-3-methylbutanoate + NADP+ <=> 3-Hydroxy-3-methyl-2-oxobutanoic acid + NADPH + H+ (R04440, EC 1.1.1.86). Catalysed by ketol-acid reductoisomerase: ilvC.
* Alternative to steps 2-3: (S)-2-Acetolactate => (R)-2,3-Dihydroxy-3-methylbutanoate. (R)-2,3-Dihydroxy-3-methylbutanoate + NADP+ <=> (S)-2-Acetolactate + NADPH + H+ (R04439, EC 1.1.1.86). Catalysed by ketol-acid reductoisomerase: ilvC.
4. (R)-2,3-Dihydroxy-3-methylbutanoate => 3-Methyl-2-oxobutanoic acid. (R)-2,3-Dihydroxy-3-methylbutanoate <=> 3-Methyl-2-oxobutanoic acid + H2O (R04441, EC 4.2.1.9). Catalysed by dihydroxy-acid dehydratase: ilvD (RBAU_1965).
5. 3-Methyl-2-oxobutanoic acid <=> L-Valine. L-Valine + 2-Oxoglutarate <=> 3-Methyl-2-oxobutanoic acid + L-Glutamate (R01214, EC 2.6.1.42). Catalysed by branched-chain amino acid aminotransferase: ilvE (RBAU_0248), ilvK (RBAU_3703).
6. New starting compound: 2-Oxobutanoate => (S)-2-Aceto-2-hydroxybutanoate. Pyruvate + 2-Oxobutanoate <=> (S)-2-Aceto-2-hydroxybutanoate + CO2 (R08648, EC 2.2.1.6). Catalysed by acetolactate synthase I/II/III large subunit: ilvB, alsS; acetolactate synthase I/III small subunit: ilvH.
7. (S)-2-Aceto-2-hydroxybutanoate <=> (R)-3-Hydroxy-3-methyl-2-oxopentanoate (R05069, EC 1.1.1.86). Catalysed by ketol-acid reductoisomerase: ilvC.
8. (R)-3-Hydroxy-3-methyl-2-oxopentanoate => (R)-2,3-Dihydroxy-3-methylpentanoate. (R)-2,3-Dihydroxy-3-methylpentanoate + NADP+ <=> (R)-3-Hydroxy-3-methyl-2-oxopentanoate + NADPH + H+ (R05068, EC 1.1.1.86). Catalysed by ketol-acid reductoisomerase: ilvC.
9. (R)-2,3-Dihydroxy-3-methylpentanoate => (S)-3-Methyl-2-oxopentanoic acid. (R)-2,3-Dihydroxy-3-methylpentanoate <=> (S)-3-Methyl-2-oxopentanoic acid + H2O (R05070, EC 4.2.1.9). Catalysed by dihydroxy-acid dehydratase: ilvD.
10. (S)-3-Methyl-2-oxopentanoic acid <=> L-Isoleucine. L-Isoleucine + 2-Oxoglutarate <=> (S)-3-Methyl-2-oxopentanoic acid + L-Glutamate (R02199, EC 2.6.1.42). Catalysed by branched-chain amino acid aminotransferase: ilvE, ilvK.

[Reaction sequence 2]
1. Oxaloacetate + Acetyl-CoA => Citrate. Citrate + CoA <=> Acetyl-CoA + H2O + Oxaloacetate (R00351, EC 2.3.3.1, 2.3.3.5). Catalysed by citrate synthase: citA (RBAU_0933), mmgD (RBAU_2378); 2-methylcitrate synthase: citZ (RBAU_2756).
2. Citrate => Isocitrate. Citrate <=> cis-Aconitate + H2O (R01325, EC 4.2.1.3). Catalysed by aconitate hydratase A / 2-methylisocitrate dehydratase: citB (RBAU_1757). Then: Isocitrate <=> cis-Aconitate + H2O (R01900, EC 4.2.1.3). Catalysed by aconitate hydratase A / 2-methylisocitrate dehydratase: citB. Alternatively: Citrate <=> Isocitrate (R01324, EC 4.2.1.3). Catalysed by aconitate hydratase A / 2-methylisocitrate dehydratase: citB.
3. Isocitrate => 2-Oxoglutarate. Isocitrate + NADP+ <=> Oxalosuccinate + NADPH + H+ (R01899, EC 1.1.1.42). Catalysed by isocitrate dehydrogenase: icd (RBAU_2755). Then: Oxalosuccinate <=> 2-Oxoglutarate + CO2 (R00268, EC 1.1.1.42). Catalysed by isocitrate dehydrogenase: icd. Alternatively: Isocitrate + NADP+ <=> 2-Oxoglutarate + CO2 + NADPH + H+ (R00267, EC 1.1.1.42). Catalysed by isocitrate dehydrogenase: icd.

[Reaction sequence 3]
1. L-Glutamate => N-Acetyl-L-glutamate. Acetyl-CoA + L-Glutamate <=> CoA + N-Acetyl-L-glutamate (R00259, EC 2.3.1.1). Catalysed by glutamate N-acetyltransferase / amino-acid N-acetyltransferase: argJ (RBAU_1080).
2. N-Acetyl-L-glutamate => N-Acetyl-L-glutamate 5-phosphate. ATP + N-Acetyl-L-glutamate <=> ADP + N-Acetyl-L-glutamate 5-phosphate (R02649, EC 2.7.2.8). Catalysed by acetylglutamate kinase: argB (RBAU_1081).
3. N-Acetyl-L-glutamate 5-phosphate => N-Acetyl-L-glutamate 5-semialdehyde. N-Acetyl-L-glutamate 5-semialdehyde + Orthophosphate + NADP+ <=> N-Acetyl-L-glutamate 5-phosphate + NADPH + H+ (R03443, EC 1.2.1.38). Catalysed by N-acetyl-gamma-glutamyl-phosphate reductase: argC (RBAU_1079).
4. N-Acetyl-L-glutamate 5-semialdehyde => N-Acetylornithine. N-Acetylornithine + 2-Oxoglutarate <=> N-Acetyl-L-glutamate 5-semialdehyde + L-Glutamate (R02283, EC 2.6.1.11). Catalysed by acetylornithine/N-succinyldiaminopimelate aminotransferase: argD (RBAU_1082).
5. N-Acetylornithine => L-Ornithine. N-Acetylornithine + H2O <=> Acetate + L-Ornithine (R00669, EC 3.5.1.16). Catalysed by acetylornithine deacetylase: yodQ (RBAU_1923). Alternatively: N-Acetylornithine + L-Glutamate <=> L-Ornithine + N-Acetyl-L-glutamate (R02282, EC 2.3.1.35). Catalysed by glutamate N-acetyltransferase / amino-acid N-acetyltransferase: argJ.

[Reaction sequence 4]
1. 3-Methyl-2-oxobutanoic acid + Acetyl-CoA => alpha-Isopropylmalate. alpha-Isopropylmalate + CoA <=> Acetyl-CoA + 3-Methyl-2-oxobutanoic acid + H2O (R01213, EC 2.3.3.13). Catalysed by 2-isopropylmalate synthase: leuA (RBAU_2673).
2. alpha-Isopropylmalate => (2R,3S)-3-Isopropylmalate. alpha-Isopropylmalate <=> 2-Isopropylmaleate + H2O (R03968, EC 4.2.1.33). Catalysed by 3-isopropylmalate/(R)-2-methylmalate dehydratase large subunit: leuC (RBAU_2671); 3-isopropylmalate/(R)-2-methylmalate dehydratase small subunit: leuD (RBAU_2670). Then: (2R,3S)-3-Isopropylmalate <=> 2-Isopropylmaleate + H2O (R04001, EC 4.2.1.33). Catalysed by 3-isopropylmalate/(R)-2-methylmalate dehydratase large subunit: leuC; 3-isopropylmalate/(R)-2-methylmalate dehydratase small subunit: leuD.
3. (2R,3S)-3-Isopropylmalate => 4-Methyl-2-oxopentanoate. (2R,3S)-3-Isopropylmalate + NAD+ <=> (2S)-2-Isopropyl-3-oxosuccinate + NADH + H+ (R04426, EC 1.1.1.85). Catalysed by 3-isopropylmalate dehydrogenase: leuB (RBAU_2672). Then: 4-Methyl-2-oxopentanoate + CO2 <=> (2S)-2-Isopropyl-3-oxosuccinate (R01652). Non-enzymatic.

[Reaction sequence 5 (genes listed for only part of it)]
1. Pyruvate => (R)-2-Methylmalate. Reaction R07399. No gene is listed for this step.
2. (R)-2-Methylmalate => 2-Methylmaleate. (R)-2-Methylmalate <=> 2-Methylmaleate + H2O (R03896, EC 4.2.1.35). Catalysed by 3-isopropylmalate/(R)-2-methylmalate dehydratase large subunit: leuC; 3-isopropylmalate/(R)-2-methylmalate dehydratase small subunit: leuD.
3. 2-Methylmaleate => D-erythro-3-Methylmalate. 2-Methylmaleate + H2O <=> D-erythro-3-Methylmalate (R03898, EC 4.2.1.35). Catalysed by 3-isopropylmalate/(R)-2-methylmalate dehydratase large subunit: leuC; 3-isopropylmalate/(R)-2-methylmalate dehydratase small subunit: leuD.
4. D-erythro-3-Methylmalate => 2-Oxobutanoate. 2-Oxobutanoate + CO2 + NADH + H+ <=> D-erythro-3-Methylmalate + NAD+ (R00994, EC 1.1.1.85). Catalysed by 3-isopropylmalate dehydrogenase: leuB.

[Further reactions]
* L-Aspartate => 4-Phospho-L-aspartate. ATP + L-Aspartate <=> ADP + 4-Phospho-L-aspartate (R00480, EC 2.7.2.4). Catalysed by aspartate kinase: yclM (RBAU_0376), dapG (RBAU_1637), lysC (RBAU_2691).
* 4-Phospho-L-aspartate => L-Aspartate 4-semialdehyde. L-Aspartate 4-semialdehyde + Orthophosphate + NADP+ <=> 4-Phospho-L-aspartate + NADPH + H+ (R02291, EC 1.2.1.11). Catalysed by aspartate-semialdehyde dehydrogenase: asd (RBAU_1636).
* Links 2-Oxoglutarate + L-Phenylalanine and L-Glutamate + Phenylpyruvate. L-Phenylalanine + 2-Oxoglutarate <=> Phenylpyruvate + L-Glutamate (R00694, EC 2.6.1.1). Catalysed by aspartate aminotransferase: aspB (RBAU_2191); aspartate aminotransferase: yhdR (RBAU_0943).
* Links 2-Oxoglutarate + L-Tyrosine and L-Glutamate + 3-(4-Hydroxyphenyl)pyruvate. L-Tyrosine + 2-Oxoglutarate <=> 3-(4-Hydroxyphenyl)pyruvate + L-Glutamate (R00734, EC 2.6.1.1). Catalysed by aspartate aminotransferase: aspB; aspartate aminotransferase: yhdR.
* 2-Oxoglutarate => Succinyl-CoA. 2-Oxoglutarate + CoA + NAD+ <=> Succinyl-CoA + CO2 + NADH + H+ (R08549, EC 1.2.1.105). Catalysed by 2-oxoglutarate dehydrogenase E1 component: odhA (RBAU_1882); dihydrolipoyl dehydrogenase: acoL (RBAU_0808), pdhD (RBAU_1427), lpdV (RBAU_2370); 2-oxoglutarate dehydrogenase E2 component (dihydrolipoamide succinyltransferase): odhB (RBAU_1881).
* 2-Oxoadipate => Glutaryl-CoA. 2-Oxoadipate + CoA + NAD+ <=> Glutaryl-CoA + CO2 + NADH + H+ (R01933, EC 1.2.1.-). Catalysed by dihydrolipoyl dehydrogenase: acoL, pdhD, lpdV; 2-oxoglutarate dehydrogenase E2 component (dihydrolipoamide succinyltransferase): odhB.
* Pyruvate => Acetyl-CoA. Pyruvate + CoA + NAD+ <=> Acetyl-CoA + CO2 + NADH + H+ (R00209, EC 1.2.1.104). Catalysed by pyruvate dehydrogenase E1 component subunit alpha: pdhA (RBAU_1424); pyruvate dehydrogenase E1 component subunit beta: pdhB (RBAU_1425); dihydrolipoyl dehydrogenase: acoL, pdhD, lpdV; pyruvate dehydrogenase E2 component (dihydrolipoyllysine-residue acetyltransferase): acoC (RBAU_0807), pdhC (RBAU_1426).
* (S)-2-Acetolactate => (R)-Acetoin. (S)-2-Acetolactate <=> (R)-Acetoin + CO2 (R02948, EC 4.1.1.5). Catalysed by acetolactate decarboxylase: alsD (RBAU_3458).
* 3-Methyl-2-oxobutanoic acid => 2-Methylpropanoyl-CoA. 3-Methyl-2-oxobutanoic acid + CoA + NAD+ <=> 2-Methylpropanoyl-CoA + CO2 + NADH + H+ (R01210, EC 1.2.1.25). Catalysed by 2-oxoisovalerate dehydrogenase E1 component subunit alpha: bkdAA (RBAU_2369); 2-oxoisovalerate dehydrogenase E1 component subunit beta: bkdAB (RBAU_2368); dihydrolipoyl dehydrogenase: acoL, pdhD, lpdV; 2-oxoisovalerate dehydrogenase E2 component (dihydrolipoyl transacylase): bkdB (RBAU_2367).
* 2-Oxobutanoate <=> (S)-2-Aminobutanoate. (S)-2-Aminobutanoate + 2-Oxoglutarate <=> 2-Oxobutanoate + L-Glutamate (R10991, EC 2.6.1.42). Catalysed by branched-chain amino acid aminotransferase: ilvE, ilvK.
* (S)-3-Methyl-2-oxopentanoic acid => (S)-2-Methylbutanoyl-CoA. (S)-3-Methyl-2-oxopentanoic acid + CoA + NAD+ <=> (S)-2-Methylbutanoyl-CoA + CO2 + NADH + H+ (R03171, EC 1.2.1.25). Catalysed by 2-oxoisovalerate dehydrogenase E1 component subunit alpha: bkdAA; 2-oxoisovalerate dehydrogenase E1 component subunit beta: bkdAB; dihydrolipoyl dehydrogenase: acoL, pdhD, lpdV; 2-oxoisovalerate dehydrogenase E2 component (dihydrolipoyl transacylase): bkdB.
* Oxaloacetate <=> L-Aspartate. L-Aspartate + 2-Oxoglutarate <=> Oxaloacetate + L-Glutamate (R00355, EC 2.6.1.1). Catalysed by aspartate aminotransferase: aspB; aspartate aminotransferase: yhdR.
* alpha-Isopropylmalate => (2R,3S)-3-Isopropylmalate. (2R,3S)-3-Isopropylmalate <=> alpha-Isopropylmalate (R10170, EC 4.2.1.33). Catalysed by 3-isopropylmalate/(R)-2-methylmalate dehydratase large subunit: leuC; 3-isopropylmalate/(R)-2-methylmalate dehydratase small subunit: leuD.
* (2R,3S)-3-Isopropylmalate => 4-Methyl-2-oxopentanoate. (2R,3S)-3-Isopropylmalate + NAD+ <=> 4-Methyl-2-oxopentanoate + CO2 + NADH + H+ (R10052, EC 1.1.1.85). Catalysed by 3-isopropylmalate dehydrogenase: leuB.
* 4-Methyl-2-oxopentanoate <=> L-Leucine. L-Leucine + 2-Oxoglutarate <=> 4-Methyl-2-oxopentanoate + L-Glutamate (R01090, EC 2.6.1.42). Catalysed by branched-chain amino acid aminotransferase: ilvE, ilvK.
* 4-Methyl-2-oxopentanoate => 3-Methylbutanoyl-CoA. 4-Methyl-2-oxopentanoate + CoA + NAD+ <=> 3-Methylbutanoyl-CoA + CO2 + NADH + H+ (R01651, EC 1.2.1.25). Catalysed by 2-oxoisovalerate dehydrogenase E1 component subunit alpha: bkdAA; 2-oxoisovalerate dehydrogenase E1 component subunit beta: bkdAB; dihydrolipoyl dehydrogenase: acoL, pdhD, lpdV; 2-oxoisovalerate dehydrogenase E2 component (dihydrolipoyl transacylase): bkdB.
* 2-(2'-Methylthio)ethylmalic acid <=> 3-(2'-Methylthio)ethylmalic acid (R08620, EC 4.2.1.170). Catalysed by 3-isopropylmalate/(R)-2-methylmalate dehydratase large subunit: leuC.
* Links 2-Oxo-5-methylthiopentanoic acid and Homomethionine. 2-Oxo-5-methylthiopentanoic acid + L-Amino acid <=> Homomethionine + 2-Oxo acid (R08622, EC 2.6.1.-). Catalysed by branched-chain amino acid aminotransferase: ilvE, ilvK.
* 2-(3'-Methylthio)propylmalic acid <=> 3-(3'-Methylthio)propylmalic acid (R08624, EC 4.2.1.170). Catalysed by 3-isopropylmalate/(R)-2-methylmalate dehydratase large subunit: leuC.
* Links 2-Oxo-6-methylthiohexanoic acid and Dihomomethionine. 2-Oxo-6-methylthiohexanoic acid + L-Amino acid <=> Dihomomethionine + 2-Oxo acid (R08626, EC 2.6.1.-). Catalysed by branched-chain amino acid aminotransferase: ilvE, ilvK.
* 2-(4'-Methylthio)butylmalic acid <=> 3-(4'-Methylthio)butylmalic acid (R08628, EC 4.2.1.170). Catalysed by 3-isopropylmalate/(R)-2-methylmalate dehydratase large subunit: leuC.
* 2-(5'-Methylthio)pentylmalic acid <=> 3-(5'-Methylthio)pentylmalic acid (R08634, EC 4.2.1.170). Catalysed by 3-isopropylmalate/(R)-2-methylmalate dehydratase large subunit: leuC.
* 2-(6'-Methylthio)hexylmalic acid <=> 3-(6'-Methylthio)hexylmalic acid (R08641, EC 4.2.1.170). Catalysed by 3-isopropylmalate/(R)-2-methylmalate dehydratase large subunit: leuC.
* 2-(7'-Methylthio)heptylmalic acid <=> 3-(7'-Methylthio)heptylmalic acid (R08645, EC 4.2.1.170). Catalysed by 3-isopropylmalate/(R)-2-methylmalate dehydratase large subunit: leuC.

This pathway is 2-Oxocarboxylic acid metabolism - Bacillus velezensis UCMB5033.
KEGG pathway bama01210
Class: Pathway map

[Modules complete in this genome]
* Valine/isoleucine biosynthesis, pyruvate => valine / 2-oxobutanoate => isoleucine (M00019)
* Ornithine biosynthesis, glutamate => ornithine (M00028)
* Citrate cycle, first carbon oxidation, oxaloacetate => 2-oxoglutarate (M00010)
* Citrate cycle, second carbon oxidation, 2-oxoglutarate => oxaloacetate (M00011)
* Leucine biosynthesis, 2-oxoisovalerate => 2-oxoisocaproate (M00432)
* Pyruvate oxidation, pyruvate => acetyl-CoA (M00307)
